Butanoate metabolism in Clostridium bartlettii DSM 16795
Subsystem of AGORA2 Clostridium bartlettii DSM 16795, a genome-scale metabolic model of Clostridium bartlettii DSM 16795, version 2.01. It holds 3 reactions and 6 genes.

1. acetoin dehydrogenase complex (ACTNDH), EC 2.3.1.190
   (R)-Acetoin + CoA + NAD+ <=> Acetaldehyde + Acetyl-CoA + H+ + NADH  (cytosol)
   Genes: 445973.7.peg.160 and 445973.7.peg.161

2. Butyrate kinase, reversible (BUTKr), EC 2.7.2.7
   ATP + Butyrate <=> ADP + Butanoyl phosphate  (cytosol)
   Genes: 445973.7.peg.1090 or 445973.7.peg.2719

3. Phosphate butyryltransferase (EC 2.3.1.19) (PBUTT)
   Butanoyl-CoA + phosphate <=> Butanoyl phosphate + CoA  (cytosol)
   Genes: 445973.7.peg.1091 or 445973.7.peg.2717